Primary bile acid biosynthesis in Clostridioides difficile BI1
Subsystem of Clostridioides_4 (cgj-tang/MAMBO_MCMC_run), a genome-scale metabolic model of Clostridioides difficile BI1. It holds 6 reactions and 26 genes.
The model file names no subsystems; reactions are grouped by the subsystem or pathway that their identifiers have in BiGG, VMH, KEGG or MetaCyc, so a group may be only a fragment of its pathway.

reaction | equation | compartment | EC | gene rule | PMID
chenodeoxycholoyltaurine amidohydrolase | H2O + Taurochenodeoxycholate <=> Taurine + Chenodiol | cytosol_0 | 3.5.1.24, 3.5.1.74 | (fig|699034.5.peg.2802) or (fig|699034.5.peg.2187) or (fig|699034.5.peg.3462) or (fig|699034.5.peg.962) or (fig|699034.5.peg.964) or (fig|699034.5.peg.2744) or (fig|699034.5.peg.963) or (fig|699034.5.peg.2792) or (fig|699034.5.peg.2803) or (fig|699034.5.peg.2797) or (fig|699034.5.peg.123) or (fig|699034.5.peg.975) or (fig|699034.5.peg.3209) or (fig|699034.5.peg.1891) or (fig|699034.5.peg.2401) or (fig|699034.5.peg.1586) or (fig|699034.5.peg.778) or (fig|699034.5.peg.2799) or (fig|699034.5.peg.2807) or (fig|699034.5.peg.1236) or (fig|699034.5.peg.2769) or (fig|699034.5.peg.2191) or (fig|699034.5.peg.2794) or (fig|699034.5.peg.3766) or (fig|699034.5.peg.2804) | -
Taurocholate amidohydrolase | H2O + Taurocholate <=> Taurine + Cholate | cytosol_0 | 3.5.1.24 | (fig|699034.5.peg.2797) or (fig|699034.5.peg.2803) or (fig|699034.5.peg.2792) or (fig|699034.5.peg.123) or (fig|699034.5.peg.3209) or (fig|699034.5.peg.975) or (fig|699034.5.peg.2401) or (fig|699034.5.peg.1586) or (fig|699034.5.peg.778) or (fig|699034.5.peg.1891) or (fig|699034.5.peg.2794) or (fig|699034.5.peg.2804) or (fig|699034.5.peg.3766) or (fig|699034.5.peg.2799) or (fig|699034.5.peg.2807) or (fig|699034.5.peg.2769) or (fig|699034.5.peg.2191) or (fig|699034.5.peg.1236) or (fig|699034.5.peg.2802) or (fig|699034.5.peg.2187) or (fig|699034.5.peg.962) or (fig|699034.5.peg.964) or (fig|699034.5.peg.3462) or (fig|699034.5.peg.2744) or (fig|699034.5.peg.963) | -
Glycocholate amidohydrolase | H2O + Glycocholate <=> Glycine + Cholate | cytosol_0 | 3.5.1.24 | (fig|699034.5.peg.975) or (fig|699034.5.peg.3209) or (fig|699034.5.peg.123) or (fig|699034.5.peg.2797) or (fig|699034.5.peg.2803) or (fig|699034.5.peg.2792) or (fig|699034.5.peg.3766) or (fig|699034.5.peg.2804) or (fig|699034.5.peg.2794) or (fig|699034.5.peg.1236) or (fig|699034.5.peg.2769) or (fig|699034.5.peg.2191) or (fig|699034.5.peg.2807) or (fig|699034.5.peg.2799) or (fig|699034.5.peg.778) or (fig|699034.5.peg.2401) or (fig|699034.5.peg.1586) or (fig|699034.5.peg.1891) or (fig|699034.5.peg.2187) or (fig|699034.5.peg.2802) or (fig|699034.5.peg.963) or (fig|699034.5.peg.2744) or (fig|699034.5.peg.964) or (fig|699034.5.peg.962) or (fig|699034.5.peg.3462) | -
Glycochenodeoxycholate amidohydrolase | H2O + Glycochenodeoxycholate <=> Glycine + Chenodiol | cytosol_0 | 3.5.1.24 | (fig|699034.5.peg.2797) or (fig|699034.5.peg.2803) or (fig|699034.5.peg.2792) or (fig|699034.5.peg.123) or (fig|699034.5.peg.975) or (fig|699034.5.peg.3209) or (fig|699034.5.peg.1586) or (fig|699034.5.peg.2401) or (fig|699034.5.peg.778) or (fig|699034.5.peg.1891) or (fig|699034.5.peg.2794) or (fig|699034.5.peg.2804) or (fig|699034.5.peg.3766) or (fig|699034.5.peg.2799) or (fig|699034.5.peg.2807) or (fig|699034.5.peg.2769) or (fig|699034.5.peg.2191) or (fig|699034.5.peg.1236) or (fig|699034.5.peg.2802) or (fig|699034.5.peg.2187) or (fig|699034.5.peg.964) or (fig|699034.5.peg.962) or (fig|699034.5.peg.3462) or (fig|699034.5.peg.2744) or (fig|699034.5.peg.963) | -
3alpha 7alpha 12alpha trihydroxy 5beta cholanoyl CoA propanoyl CoA C acyltransferase | Propionyl-CoA + Choloyl-CoA <=> CoA + 3alpha,7alpha,12alpha-Trihydroxy-5beta-24-oxocholestanoyl-CoA | cytosol_0 | 2.3.1.176 | fig|699034.5.peg.1697 | -
Propanoyl-CoA:acetyl-CoA C-acyltransferase | Propionyl-CoA + Chenodeoxycholoyl-CoA <=> CoA + 3alpha,7alpha-Dihydroxy-5beta-24-oxocholestanoyl-CoA | cytosol_0 | 2.3.1.176 | fig|699034.5.peg.1697 | -

Genes: fig|699034.5.peg.2802, fig|699034.5.peg.2187, fig|699034.5.peg.3462, fig|699034.5.peg.962, fig|699034.5.peg.964, fig|699034.5.peg.2744, fig|699034.5.peg.963, fig|699034.5.peg.2792, fig|699034.5.peg.2803, fig|699034.5.peg.2797, fig|699034.5.peg.123, fig|699034.5.peg.975, fig|699034.5.peg.3209, fig|699034.5.peg.1891, fig|699034.5.peg.2401, fig|699034.5.peg.1586, fig|699034.5.peg.778, fig|699034.5.peg.2799, fig|699034.5.peg.2807, fig|699034.5.peg.1236, fig|699034.5.peg.2769, fig|699034.5.peg.2191, fig|699034.5.peg.2794, fig|699034.5.peg.3766, fig|699034.5.peg.2804, fig|699034.5.peg.1697